KBase model GCF_000025905.1: Folate biosynthesis
Organism: Coraliomargarita akajimensis DSM 45221
15 reactions and 13 genes.
The model file names no subsystems; reactions are grouped by the subsystem or pathway that their identifiers have in BiGG, VMH, KEGG or MetaCyc, so a group may be only a fragment of its pathway.

reaction | equation | compartment | EC | gene rule | PMID
5,6,7,8-tetrahydrobiopterin:NAD+ oxidoreductase | NADH + H+ + Dihydrobiopterin <-> NAD + Tetrahydrobiopterin | cytosol | 1.5.1.34, 1.6.99.7 | CAKA_RS09475 | -
5,6,7,8-tetrahydrobiopterin:NADP+ oxidoreductase | NADPH + H+ + Dihydrobiopterin <-> NADP + Tetrahydrobiopterin | cytosol | 1.5.1.34 | CAKA_RS09475 | -
chorismate:L-glutamine aminotransferase | L-Glutamine + Chorismate <-> L-Glutamate + ADC | cytosol | 2.6.1.85 | CAKA_RS09215 or CAKA_RS09215 or CAKA_RS11880 | -
7,8-dihydropteroate:L-glutamate ligase (ADP-forming) | ATP + L-Glutamate + Dihydropteroate -> ADP + Phosphate + H+ + Dihydrofolate | cytosol | 6.3.2.12, 6.3.2.17 | CAKA_RS09790 | -
Tetrahydrofolate:L-glutamate gamma-ligase (ADP-forming) | ATP + L-Glutamate + Tetrahydrofolate -> ADP + Phosphate + H+ + THF-L-glutamate | cytosol | 6.3.2.17 | CAKA_RS09790 | -
4-amino-4-deoxychorismate pyruvate-lyase | ADC -> Pyruvate + H+ + ABEE | cytosol | 4.1.3.38 | CAKA_RS11890 | -
2-amino-4-hydroxy-6-hydroxymethyl-7,8-dihydropteridine-diphosphate:4-aminobenzoate 2-amino-4-hydroxydihydropteridine-6-methenyltransferase | ABEE + 2-Amino-4-hydroxy-6-hydroxymethyl-7-8-dihydropteridinediphosphate -> PPi + H+ + Dihydropteroate | cytosol | 2.5.1.15 | CAKA_RS11895 | -
2-amino-4-hydroxy-6-hydroxymethyl-7,8-dihydropteridine:4-aminobenzoate 2-amino-4-hydroxydihydropteridine-6-methenyltransferase | ABEE + 6-hydroxymethyl dihydropterin <-> H2O + Dihydropteroate | cytosol | 2.5.1.15 | CAKA_RS11895 | -
GTP 8,9-hydrolase | H2O + GTP -> Formamidopyrimidine nucleoside triphosphate | cytosol | 3.5.4.16 | CAKA_RS10990 | -
formamidopyrimidine nucleoside triphosphate amidohydrolase | H2O + Formamidopyrimidine nucleoside triphosphate <-> Formate + H+ + 2,5-Diaminopyrimidine nucleoside triphosphate | cytosol | 3.5.4.16 | CAKA_RS10990 | -
2,5-Diaminopyrimidine nucleoside triphosphate mutase | 2,5-Diaminopyrimidine nucleoside triphosphate <-> 2,5-Diamino-6-(5'-triphosphoryl-3',4'-trihydroxy-2'-oxopentyl)- amino-4-oxopyrimidine | cytosol | 3.5.4.16 | CAKA_RS10990 | -
2-Amino-4-hydroxy-6-(erythro-1,2,3-trihydroxypropyl) dihydropteridine triphosphate hydrolase | 2,5-Diamino-6-(5'-triphosphoryl-3',4'-trihydroxy-2'-oxopentyl)- amino-4-oxopyrimidine -> H2O + 7,8-Dihydroneopterin 3'-triphosphate | cytosol | 3.5.4.16 | CAKA_RS10990 | -
2-Amino-4-hydroxy-6-(erythro-1,2,3-trihydroxypropyl) dihydropteridine triphosphate phosphohydrolase (alkaline optimum) | 3 H2O + 7,8-Dihydroneopterin 3'-triphosphate -> 3 Phosphate + 3 H+ + Dihydroneopterin | cytosol | 3.1.3.1 | CAKA_RS04490 and CAKA_RS10160 and CAKA_RS13125 and CAKA_RS02975 | -
2-amino-4-hydroxy-6-(D-erythro-1,2,3-trihydroxypropyl)-7,8-dihydropteridine glycolaldehyde-lyase | Dihydroneopterin <-> Glycolaldehyde + 6-hydroxymethyl dihydropterin | cytosol | 4.1.2.25 | CAKA_RS11900 | -
ATP:2-amino-4-hydroxy-6-hydroxymethyl-7,8-dihydropteridine 6'-pyrophosphotransferase | ATP + 6-hydroxymethyl dihydropterin <-> AMP + H+ + 2-Amino-4-hydroxy-6-hydroxymethyl-7-8-dihydropteridinediphosphate | cytosol | 2.7.6.3 | CAKA_RS11905 | -

Genes: CAKA_RS11895, CAKA_RS11900, CAKA_RS10990, CAKA_RS11905, CAKA_RS04490, CAKA_RS10160, CAKA_RS13125, CAKA_RS02975, CAKA_RS09475, CAKA_RS11890, CAKA_RS09215, CAKA_RS11880, CAKA_RS09790